One subsystem of 2702.105 (emmamglass/Gardnerella_Pangenome), a genome-scale metabolic model of Gardnerella vaginalis: 7 reactions and 9 genes.
The model file names no subsystems; reactions are grouped by the subsystem or pathway that their identifiers have in BiGG, VMH, KEGG or MetaCyc, so a group may be only a fragment of its pathway.
Gene identifiers with a prefix, such as pbw:D172_005850, appear to be sequence matches in KEGG and can belong to other species.

1. Triacylglycerol acylhydrolase, EC 3.1.1.3
   Triglyceride + H2O <=> 1,2-Diacyl-sn-glycerol + Fatty acid + H+  (cytosol)
   Genes: pbw:D172_005850

2. Sn-Glycerol-3-Phosphate Phosphohydrolase, EC 3.1.3.21
   Glycerol-3-phosphate + H2O => Glycerol + Phosphate  (cytosol)
   Genes: goq:ACH46_11765 or gvg:HMPREF0421_20592

3. Phosphatidylglycerol:Membrane-Derived-Oligosaccharide-D-Glucose Glycerophosphotransferase, EC 2.7.8.20
   Diglucosyl-diacylglycerol + Phosphatidylglycerol <=> Glycerophosphoglycoglycerolipid + 1,2-Diacyl-sn-glycerol  (cytosol)
   Genes: ctet:BN906_02139

4. Diacylglycerol Acylhydrolase, EC 3.1.1.3, 3.1.1.79
   1,2-Diacyl-sn-glycerol + H2O <=> Carboxylic acid + Glyceride + H+  (cytosol)
   Genes: pbw:D172_005850

5. UDPglucose:1,2-diacylglycerol 3-D-glucosyltransferase, EC 2.4.1.157, 2.4.1.336
   UDP-glucose + 1,2-Diacyl-sn-glycerol <=> Glcbeta1->3acyl2Gro + UDP  (cytosol)
   Genes: gvg:HMPREF0421_20434

6. ATP:1,2-diacylglycerol 3-phosphotransferase, EC 2.7.1.107
   ATP + 1,2-Diacyl-sn-glycerol <=> ADP + H+ + 1,2-diacyl-sn-glycerol 3-phosphate  (cytosol)
   Genes: apr:Apre_0330 or bdn:BBDE_0462

7. Acyl-Coa:1-Acyl-Sn-Glycerol-3-Phosphate 2-O-Acyltransferase, EC 2.3.1.51
   1,2-diacyl-sn-glycerol 3-phosphate + CoA + 2 H+ <=> 1-Acyl-sn-glycerol 3-phosphate + Acyl-CoA  (cytosol)
   Genes: asla:NCTC11923_01548 or gvg:HMPREF0421_20601

Genes: asla:NCTC11923_01548, gvg:HMPREF0421_20601, pbw:D172_005850, goq:ACH46_11765, gvg:HMPREF0421_20592, gvg:HMPREF0421_20434, apr:Apre_0330, bdn:BBDE_0462, ctet:BN906_02139

Subsystem: Glycerolipid metabolism